Path2Models BMID000000141076: Benzoxazinoid biosynthesis
Organism: Thermodesulfatator indicus (strain DSM 15286 / JCM 11887 / CIR29812)
1 reaction and 4 genes.
The model assigns no subsystems; reactions are grouped by the KEGG pathway of their KEGG reaction, so a group may be only a fragment of its pathway. Arrows are two-way because the pipeline did not curate directions.

1. (1S,2R)-1-C-(indol-3-yl)glycerol 3-phosphate D-glyceraldehyde-3-phosphate-lyase (MNXR5141_i), EC 4.1.2.8, 4.2.1.20
   indole + D-glyceraldehyde 3-phosphate <-> (1S,2R)-1-C-(indol-3-yl)glycerol 3-phosphate(2-)  (intracellular)
   Genes: Thein_0819 or MetaCyc_GI6G_834_MONOMER or MetaCyc_GI6G_835_MONOMER or MetaCyc_GI6G_1314_MONOMER